GCA_006742065.1 (dienerlab/2026_strain_course): EXC-STARCH-N27
Organism: an organism or community that the file does not name
16 reactions and 27 genes.

1. ATP phosphohydrolase (protein-secreting) (rxn00062_c0), EC 7.1.2.2
   H2O + ATP → Phosphate + H+ + ADP  (cytosol)
   Genes: AP019716_1_1082 or AP019716_1_420 or AP019716_1_1766 or AP019716_1_2068 or AP019716_1_2132 or AP019716_1_2152 or AP019716_1_2362 or AP019716_1_2780 or AP019716_1_2975 or AP019716_1_3200 or AP019716_1_736 or AP019717_1_501 or AP019717_1_607 or AP019717_1_76 or AP019717_1_78
   KEGG R00086; MetaNetX MNXR96131

2. alpha-amylase (rxn09952_c0), EC 3.2.1.1
   Starch ⇌ Dextrin  (cytosol)
   Genes: AP019716_1_1161 or AP019716_1_1319 or AP019716_1_1552 or AP019716_1_1592 or AP019716_1_251 or AP019716_1_275 or AP019716_1_2883 or AP019716_1_849 or AP019717_1_579

3. gamma-amylase (exo, acting on n=27 starch) (rxn90038_c0), EC 3.2.1.3
   26 H2O + starch (n=27, 3xalpha1-6, 23xalpha1-4)-e0 → 27 D-Glucose  (extracellular space)

4. Pullulanase (exo, acting on n27-Starch with 3 alpha1-4 bonds) (rxn90043_c0), EC 3.2.1.41
   3 H2O + starch (n=27, 3xalpha1-6, 23xalpha1-4)-e0 → 2 Amylotriose + Maltotridecaose-e0 + Maltooctaose-e0  (extracellular space)
   Genes: AP019716_1_2163 or AP019716_1_2245 or AP019716_1_813

5. ATP phosphohydrolase (disaccharide-importing) (rxn05608_c0), EC 7.5.2.1
   H2O [cytosol] + ATP [cytosol] + Amylotriose [extracellular space] → Phosphate [cytosol] + H+ [cytosol] + ADP [cytosol] + Amylotriose [cytosol]
   Genes: AP019716_1_2068 or AP019716_1_2362 or AP019716_1_2780 or AP019716_1_2975 or AP019716_1_736 or AP019717_1_501 or AP019717_1_78
   MetaNetX MNXR101358

6. alpha or beta glcosidase (acting on maltooctaose) (rxn90035_c0), EC 3.2.1.1
   3 H2O + Maltooctaose-e0 → 4 Maltose  (extracellular space)
   Genes: AP019716_1_1161 or AP019716_1_1319 or AP019716_1_1552 or AP019716_1_1592 or AP019716_1_251 or AP019716_1_275 or AP019716_1_2883 or AP019716_1_849 or AP019717_1_579

7. Maltose-ABC transport (rxn05170_c0), EC 3.6.3.18, 3.6.3.19, 3.A.1.1.-
   H2O [cytosol] + ATP [cytosol] + Maltose [extracellular space] → Phosphate [cytosol] + H+ [cytosol] + Maltose [cytosol] + ADP [cytosol]
   Genes: AP019716_1_2068 or AP019716_1_2362 or AP019716_1_2780 or AP019716_1_2975 or AP019716_1_736 or AP019717_1_501 or AP019717_1_78
   MetaNetX MNXR101362

8. gamma-amylase (exo, acting on Maltooctaose) (rxn90041_c0), EC 3.2.1.3
   7 H2O + Maltooctaose-e0 → 8 D-Glucose  (extracellular space)

9. alpha or beta glcosidase (acting on maltotridecaose) (rxn90034_c0), EC 3.2.1.1
   6 H2O + Maltotridecaose-e0 → D-Glucose + 6 Maltose  (extracellular space)
   Genes: AP019716_1_1161 or AP019716_1_1319 or AP019716_1_1552 or AP019716_1_1592 or AP019716_1_251 or AP019716_1_275 or AP019716_1_2883 or AP019716_1_849 or AP019717_1_579

10. gamma-amylase (exo, acting on maltotridecaose) (rxn90039_c0), EC 3.2.1.3
   12 H2O + Maltotridecaose-e0 → 13 D-Glucose  (extracellular space)

11. Pullulanase (exo, acting on n19-Starch with 3 alpha1-4 bonds) (rxn90044_c0), EC 3.2.1.41
   3 H2O + starch (n=19, 3xalpha1-6, 15xalpha1-4)-e0 → 2 D-Glucose + Maltohexaose-e0 + Maltoundecaose-e0  (extracellular space)
   Genes: AP019716_1_2163 or AP019716_1_2245 or AP019716_1_813

12. alpha or beta glcosidase (acting on maltoundecaose) (rxn90037_c0), EC 3.2.1.1
   5 H2O + Maltoundecaose-e0 → D-Glucose + 5 Maltose  (extracellular space)
   Genes: AP019716_1_1161 or AP019716_1_1319 or AP019716_1_1552 or AP019716_1_1592 or AP019716_1_251 or AP019716_1_275 or AP019716_1_2883 or AP019716_1_849 or AP019717_1_579

13. gamma-amylase (exo, acting on Maltoundecaose) (rxn90040_c0), EC 3.2.1.3
   10 H2O + Maltoundecaose-e0 → 11 D-Glucose  (extracellular space)

14. alpha or beta glcosidase (acting on maltohexose) (rxn90036_c0), EC 3.2.1.1
   2 H2O + Maltohexaose-e0 → 3 Maltose  (extracellular space)
   Genes: AP019716_1_1161 or AP019716_1_1319 or AP019716_1_1552 or AP019716_1_1592 or AP019716_1_251 or AP019716_1_275 or AP019716_1_2883 or AP019716_1_849 or AP019717_1_579

15. gamma-amylase (exo, acting on Maltohexaose) (rxn90042_c0), EC 3.2.1.3
   5 H2O + Maltohexaose-e0 → 6 D-Glucose  (extracellular space)

16. gamma-amylase (exo, acting on n=19 starch) (rxn90045_c0), EC 3.2.1.3
   18 H2O + starch (n=19, 3xalpha1-6, 15xalpha1-4)-e0 → 19 D-Glucose  (extracellular space)